Path2Models BMID000000140273: Dioxin degradation
Organism: Bacillus amyloliquefaciens TA208
1 reaction and 1 gene.
The model assigns no subsystems; reactions are grouped by the KEGG pathway of their KEGG reaction, so a group may be only a fragment of its pathway. Arrows are two-way because the pipeline did not curate directions.

1. R03966, EC 5.3.2.-, 5.3.2.6
   (3E)-2-oxohex-3-enedioate <-> (3E)-2-oxohex-3-enedioate  (intracellular)
   Genes: BAMTA208_18965
   KEGG R03966